Citric acid cycle in Sarcina nov ERR2221238
Subsystem of AGORA2 Sarcina nov ERR2221238, a genome-scale metabolic model of Sarcina nov ERR2221238, version 2.01. It holds 5 reactions and 3 genes.

1. fumarate reductase, EC 1.3.99.1
   Fumarate + Menaquinol 8 → Menaquinone 8 + Succinate  (cytosol)

2. fumarate reductase, EC 1.3.99.1
   2-Demethylmenaquinol 8 + Fumarate → 2-Demethylmenaquinone 8 + Succinate  (cytosol)

3. fumarate reductase, EC 1.3.99.1
   Fumarate + Ubiquinol-8 → Ubiquinone-8 + Succinate  (cytosol)

4. Fumarase, EC 4.2.1.2
   Fumarate + H2O ⇌ L-malate  (cytosol)
   Genes: ERR2221238.contigs.RAST.CDS.3595 or ERR2221238.contigs.RAST.CDS.3594

5. phosphoenolpyruvate carboxykinase, EC 4.1.1.49
   ATP + Oxaloacetate → ADP + CO2 + Phosphoenolpyruvate  (cytosol)
   Genes: ERR2221238.contigs.RAST.CDS.587

Genes: ERR2221238.contigs.RAST.CDS.3595, ERR2221238.contigs.RAST.CDS.3594, ERR2221238.contigs.RAST.CDS.587